One subsystem of EMBL GEMs Clostridium bolteae 90A9, a genome-scale metabolic model of Clostridium bolteae 90A9: 3 reactions and 1 gene.
The model file names no subsystems; reactions are grouped by the subsystem or pathway that their identifiers have in BiGG, VMH, KEGG or MetaCyc, so a group may be only a fragment of its pathway.

1. Mannase
   H2O + Mannotetraose -> D-Mannose + Mannotriose (beta-1,4)  (cytosol)
   Genes: HMPREF1085_RS15335 [WP_002576167_1]

2. Mannase
   H2O + Mannotriose (beta-1,4) -> D-Mannose + Mannobiose (beta-1,4)  (cytosol)
   Genes: HMPREF1085_RS15335 [WP_002576167_1]

3. Mannase
   H2O + Mannobiose (beta-1,4) -> 2 D-Mannose  (cytosol)
   Genes: HMPREF1085_RS15335 [WP_002576167_1]

Subsystem: Mannan Metabolism